Galactose metabolism in an organism or community that the file does not name
Subsystem of SRR9206395.asm1 (Gibbons-Lab/2021_microbiome_course_data), a genome-scale metabolic model of an organism or community that the file does not name. It holds 5 reactions and 4 genes.
The model file names no subsystems; reactions are grouped by the subsystem or pathway that their identifiers have in BiGG, VMH, KEGG or MetaCyc, so a group may be only a fragment of its pathway.

- D-Galactose 6-phosphate ⇌ D-Tagatose 6-phosphate in the cytosol. Galactose-6-phosphate isomerase, encoded by k141_53_110.
- CTP + D-Tagatose 6-phosphate → CDP + H+ + D-Tagatose 1,6-biphosphate in the cytosol. CT6PT, encoded by k141_40_136.
- D-Tagatose 6-phosphate + UTP → H+ + D-Tagatose 1,6-biphosphate + UDP in the cytosol. UT6PT, encoded by k141_40_136.
- Beta D-Galactose → D-Galactose in the cytosol. Aldose 1-epimerase (galactose) (EC 5.1.3.3), encoded by k141_4_52.
- H2O + Raffinose → D-Galactose + Sucrose in the cytosol. Raffinose galactohydrolase (EC 3.2.1.22), encoded by k141_25_262.